Glycolysis / Gluconeogenesis in an organism or community that the file does not name
Subsystem of SRR9222354.asm1 (Gibbons-Lab/2021_microbiome_course_data), a genome-scale metabolic model of an organism or community that the file does not name. It holds 30 reactions and 43 genes.
The model file names no subsystems; reactions are grouped by the subsystem or pathway that their identifiers have in BiGG, VMH, KEGG or MetaCyc, so a group may be only a fragment of its pathway.

- H2O + Salicin 6-phosphate <=> 2-(Hydroxymethyl)phenol + D-Glucose 6-phosphate in the cytosol. 6-phospho-beta-glucosidase (EC 3.2.1.86), encoded by k79_41_105.
- D-Glucose 6-phosphate + H2O => D-Glucose + Phosphate in the cytosol. Glucose-6-phosphate phosphatase (EC 3.1.3.58, 3.1.3.9), encoded by k79_32_44 or k79_71_21 or k79_7_32.
- D-Glucose (glc__bD_c) <=> D-Glucose (glc__D_c) in the cytosol. Aldose 1-epimerase (glucose), encoded by k79_48_52.
- Alpha D-glucose <=> D-Glucose in the cytosol. GalMr_2, encoded by k79_81_8.
- ATP + D-Glucose => ADP + D-Glucose 6-phosphate + H+ in the cytosol. Hexokinase (D-glucose:ATP) (EC 2.7.1.1, 2.7.1.2), encoded by k79_32_13 or k79_73_38 or k79_7_32 or k79_91_24.
- D-Glucose 6-phosphate <=> D-Fructose 6-phosphate in the cytosol. Glucose-6-phosphate isomerase (EC 5.3.1.9), encoded by k79_26_21.
- Beta D glucose 6 phosphate <=> D-Fructose 6-phosphate in the cytosol. Glucose 6 phosphate isomerase (EC 5.3.1.9), encoded by k79_26_21.
- ATP + D-Fructose 6-phosphate => ADP + D-Fructose 1,6-bisphosphate + H+ in the cytosol. Phosphofructokinase (EC 2.7.1.11), encoded by k79_17_46 or k79_91_84.
- D-Fructose 1,6-bisphosphate <=> Dihydroxyacetone phosphate + Glyceraldehyde 3-phosphate in the cytosol. Fructose-bisphosphate aldolase (EC 4.1.2.13), encoded by k79_68_13 or k79_84_23.
- Dihydroxyacetone phosphate <=> Glyceraldehyde 3-phosphate in the cytosol. Triose-phosphate isomerase (EC 5.3.1.1), encoded by k79_116_45 or k79_93_87 or k79_93_88.
- Glyceraldehyde 3-phosphate + NAD+ + Phosphate <=> 3-Phospho-D-glyceroyl phosphate + H+ + NADH in the cytosol. Glyceraldehyde-3-phosphate dehydrogenase (EC 1.2.1.12, 1.2.1.59), encoded by k79_93_85.
- 3-Phospho-D-glyceroyl phosphate + H+ + NADPH => Glyceraldehyde 3-phosphate + NADP+ + Phosphate in the cytosol. Glyceraldehyde-3-phosphate dehydrogenase (NAD(P)+) (phosphorylating) (EC 1.2.1.13, 1.2.1.59), encoded by k79_93_85.
- 3-Phospho-D-glycerate + ATP <=> 3-Phospho-D-glyceroyl phosphate + ADP in the cytosol. Phosphoglycerate kinase (EC 2.7.2.3), encoded by k79_93_87.
- D-Fructose 1,6-bisphosphate + H2O => D-Fructose 6-phosphate + Phosphate in the cytosol. Fructose-bisphosphatase (EC 3.1.3.11), encoded by k79_39_52 or k79_83_37 or k79_93_2.
- Alpha-D-glucose 6 phosphate <=> D-Fructose 6-phosphate in the cytosol. Glucose-6-phosphateisomerase,glycosome, encoded by k79_26_21.
- Ethanol + NADP+ <=> Acetaldehyde + H+ + NADPH in the cytosol. Alcohol dehydrogenase (ethanol, NADP) (EC 1.1.1.1, 1.1.1.184, 1.1.1.2, 1.1.1.21, 1.1.1.71), encoded by k79_41_102.
- D-Glycerate 2-phosphate <=> H2O + Phosphoenolpyruvate in the cytosol. Enolase (EC 4.2.1.11), encoded by k79_19_24.
- ADP + H+ + Phosphoenolpyruvate => ATP + Pyruvate in the cytosol. Pyruvate kinase (EC 2.7.1.40), encoded by k79_91_83 or k79_93_227.
- L-Lactate + NAD+ <=> H+ + NADH + Pyruvate in the cytosol. L-lactate dehydrogenase (EC 1.1.1.27), encoded by k79_41_33 or k79_41_73 or k79_73_39.
- CoA + NAD+ + Pyruvate => Acetyl-CoA + CO2 + NADH in the cytosol. Pyruvate dehydrogenase (EC 1.2.1.51, 1.2.4.1, 1.8.1.4, 2.3.1.12), encoded by k79_48_43 or k79_93_173.
- CoA + 2 Oxidized ferredoxin + Pyruvate => Acetyl-CoA + CO2 + 2 Reduced ferredoxin + H+ in the cytosol. Pyruvate-ferredoxin oxidoreductase (EC 1.2.7.1, 1.2.7.11), encoded by k79_113_101.
- ATP + H2O + Pyruvate => AMP + 2 H+ + Phosphoenolpyruvate + Phosphate in the cytosol. Phosphoenolpyruvate synthase (EC 2.7.9.2), encoded by k79_91_73.
- D-Glucose 1-phosphate + H2O => D-Glucose + Phosphate in the cytosol. Glucose-1-phosphatase (EC 3.1.3.10), encoded by k79_83_37.
- D-Glucose 1-phosphate + H2O => D-Glucose + Phosphate in the periplasm. Glucose-1-phosphatase (EC 3.1.3.10), encoded by k79_110_72.
- ATP + D-Glucose 1-phosphate + H+ => ADPglucose + Diphosphate in the cytosol. Glucose-1-phosphate adenylyltransferase (EC 2.7.7.27), encoded by k79_113_100 or k79_25_14 or k79_48_18 or k79_48_19.
- ATP + Alpha D-glucose => ADP + Alpha-D-glucose 6 phosphate + H+ in the cytosol. Glucokinase/hexokinase (glc-A), encoded by k79_7_32 or k79_91_24.
- D-Glucose 1-phosphate <=> Alpha-D-glucose 6 phosphate in the cytosol. Phosphoglucomutase (EC 5.4.2.2, 5.4.2.5), encoded by k79_81_9.
- D-Glycerate 2-phosphate <=> 3-Phospho-D-glycerate in the cytosol. Phosphoglycerate mutase (EC 5.4.2.1, 5.4.2.11, 5.4.2.12), encoded by k79_112_4 or k79_19_23.
- Glycogen C6H10O5 => Branching glycogen in the cytosol. 1,4-alpha-glucan branching enzyme (glycogen -> bglycogen) (EC 2.4.1.18), encoded by k79_113_119 or k79_48_20.
- Branching glycogen => Glycogen C6H10O5 in the cytosol. Glycogen debranching enzyme (bglycogen -> glycogen) (EC 2.4.1.18), encoded by k79_112_66 or k79_113_119.

Genes: k79_41_105, k79_41_102, k79_19_24, k79_68_13, k79_84_23, k79_39_52, k79_83_37, k79_93_2, k79_110_72, k79_26_21, k79_32_44, k79_71_21, k79_7_32, k79_48_52, k79_93_85, k79_113_119, k79_48_20, k79_112_66, k79_113_100, k79_25_14, k79_48_18, k79_48_19, k79_91_24, k79_81_8, k79_32_13, k79_73_38, k79_41_33, k79_41_73, k79_73_39, k79_48_43, k79_93_173, k79_17_46, k79_91_84, k79_81_9, k79_93_87, k79_112_4, k79_19_23, k79_113_101, k79_91_73, k79_91_83, k79_93_227, k79_116_45, k79_93_88